2702.92 (emmamglass/bacterialvaginosis_interactions): Folate biosynthesis
Organism: Gardnerella vaginalis
8 reactions and 5 genes.
The model file names no subsystems; reactions are grouped by the subsystem or pathway that their identifiers have in BiGG, VMH, KEGG or MetaCyc, so a group may be only a fragment of its pathway.
The model names genes by KEGG entries, such as gvh:HMPREF9231_1112. These are probably homologs, not this organism's own genes.

reaction | equation | compartment | EC | gene rule | PMID
Dihydroneopterin Aldolase | Dihydroneopterin <=> Glycolaldehyde + 6-hydroxymethyl dihydropterin | cytosol | 4.1.2.25 | gvh:HMPREF9231_1112 | -
2-amino-4-hydroxy-6-hydroxymethyldihydropteridine diphosphokinase | 6-hydroxymethyl dihydropterin + ATP <=> AMP + 2-Amino-4-hydroxy-6-hydroxymethyl-7-8-dihydropteridinediphosphate + 2 H+ | cytosol | 2.7.6.3 | gvh:HMPREF9231_1112 | -
Gtp 8,9-Hydrolase | H2O + GTP => Formamidopyrimidine nucleoside triphosphate + H+ | cytosol | 3.5.4.16 | ful:C4N20_06915 | -
Formamidopyrimidine Nucleoside Triphosphate Amidohydrolase | H2O + Formamidopyrimidine nucleoside triphosphate <=> 2,5-Diaminopyrimidine nucleoside triphosphate + Formate + H+ | cytosol | 3.5.4.16 | ful:C4N20_06915 | -
2,5-Diaminopyrimidine Nucleoside Triphosphate Mutase | 2,5-Diaminopyrimidine nucleoside triphosphate <=> 2,5-Diamino-6-(5'-triphosphoryl-3',4'-trihydroxy-2'-oxopentyl)- amino-4-oxopyrimidine | cytosol | 3.5.4.16 | ful:C4N20_06915 | -
2-Amino-4-Hydroxy-6-(Erythro-1,2,3-Trihydroxypropyl) Dihydropteridine Triphosphate Hydrolase | 2,5-Diamino-6-(5'-triphosphoryl-3',4'-trihydroxy-2'-oxopentyl)- amino-4-oxopyrimidine => 7,8-Dihydroneopterin 3'-triphosphate + H2O | cytosol | 3.5.4.16 | ful:C4N20_06915 | -
Aminodeoxychorismate Synthase | L-Glutamine + Chorismate <=> ADC + L-Glutamate | cytosol | 2.6.1.85 | rha:RHA1_ro06665 or hco:LOKO_02855 | -
7,8-dihydrofolate synthetase | Dihydropteroate + ATP + L-Glutamate => Dihydrofolate + ADP + Phosphate + H+ | cytosol | 6.3.2.12, 6.3.2.17 | gvg:HMPREF0421_21186 | -